Pathway: Phenylalanine metabolism - Cronobacter malonaticus CMCC45402
KEGG pathway csi00360
Organism: Cronobacter malonaticus CMCC45402 (Prokaryotes > Bacteria > Enterobacteria > Cronobacter)
Genes are placed on KEGG's reference pathway by orthology. The organism may not use every step.
Class: Metabolism > Amino acid metabolism

Reactions:
Phenylpyruvate <=> L-Phenylalanine. L-Phenylalanine + 2-Oxoglutarate <=> Phenylpyruvate + L-Glutamate (R00694, EC 2.6.1.1, 2.6.1.57, 2.6.1.9). Catalysed by aspartate aminotransferase: P262_03660; histidinol-phosphate aminotransferase: P262_02089; aromatic-amino-acid transaminase: P262_00601.
D-Phenylalanine => Phenylpyruvate. D-Phenylalanine + H2O + Quinone <=> Phenylpyruvate + Ammonia + Hydroquinone (R01374, EC 1.4.5.1). Catalysed by D-amino-acid dehydrogenase: P262_02420.
L-Phenylalanine => N-Acetyl-L-phenylalanine. Acetyl-CoA + L-Phenylalanine <=> CoA + N-Acetyl-L-phenylalanine (R00693, EC 2.3.1.53). Catalysed by L-phenylalanine/L-methionine N-acetyltransferase: P262_00349.
L-Phenylalanine => 2-Phenylacetamide. L-Phenylalanine + Oxygen <=> 2-Phenylacetamide + CO2 (R00698, EC 1.11.1.21). Catalysed by catalase-peroxidase: P262_00972.
